L_lactis_310 (DriesClose/Validation-PaRMMoSaHN): cutin biosynthesis
Organism: an organism or community that the file does not name
47 reactions and 1 gene.

1. Butanoate:CoA ligase (AMP-forming) (rxn00873_c0), EC 6.2.1.2, 6.2.1.3
   ATP + CoA + Butyrate -> PPi + H+ + AMP + Butyryl-CoA  (cytosol)
   Genes: MAHDIM_04390
   KEGG R01176; MetaNetX MNXR106852

2. FACOAL140(ISO) (rxn05247_c0), EC 6.2.1.2, 6.2.1.3
   ATP + CoA + fa1 -> PPi + AMP + fa1coa  (cytosol)
   Genes: MAHDIM_04390

3. FACOAL150(anteiso) (rxn05248_c0), EC 6.2.1.2, 6.2.1.3
   ATP + CoA + fa4 -> PPi + AMP + fa4coa  (cytosol)
   Genes: MAHDIM_04390

4. FACOAL150(ISO) (rxn05249_c0), EC 6.2.1.2, 6.2.1.3
   ATP + CoA + fa3 -> PPi + AMP + fa3coa  (cytosol)
   Genes: MAHDIM_04390

5. FACOAL160(ISO) (rxn05250_c0), EC 6.2.1.2, 6.2.1.3
   ATP + CoA + fa6 -> PPi + AMP + fa6coa  (cytosol)
   Genes: MAHDIM_04390

6. FACOAL170(anteiso) (rxn05251_c0), EC 6.2.1.2, 6.2.1.3
   ATP + CoA + fa12 -> PPi + AMP + fa12coa  (cytosol)
   Genes: MAHDIM_04390

7. FACOAL170(ISO) (rxn05252_c0), EC 6.2.1.2, 6.2.1.3
   ATP + CoA + fa11 -> PPi + AMP + fa11coa  (cytosol)
   Genes: MAHDIM_04390

8. fatty-acid-CoA ligase (decanoate transport via vectoral Co-A coupling) (rxn08448_c0), EC 6.2.1.2, 6.2.1.3
   ATP [cytosol] + CoA [cytosol] + H+ [extracellular space] + Decanoate [extracellular space] -> PPi [cytosol] + 2 H+ [cytosol] + AMP [cytosol] + Decanoyl-CoA [cytosol]
   Genes: MAHDIM_04390

9. decanoyl-CoA hydrolase (rxn08439_c0), EC 3.1.2.2
   H2O + Decanoyl-CoA -> H+ + CoA + Decanoate  (cytosol)
   MetaNetX MNXR122908

10. fatty-acid--CoA ligase (decanoate), peroxisomal (rxn09453_c0), EC 6.2.1.2, 6.2.1.3
   ATP + CoA + Decanoate -> PPi + H+ + AMP + Decanoyl-CoA  (cytosol)
   Genes: MAHDIM_04390
   MetaNetX MNXR118203

11. fatty-acid-CoA ligase (dodecanoate transport via vectoral Co-A coupling) (rxn08449_c0), EC 6.2.1.2, 6.2.1.3
   ATP [cytosol] + CoA [cytosol] + H+ [extracellular space] + ddca [extracellular space] -> PPi [cytosol] + 2 H+ [cytosol] + AMP [cytosol] + Lauroyl-CoA [cytosol]
   Genes: MAHDIM_04390

12. lauroyl-CoA hydrolase (rxn08440_c0), EC 3.1.2.2
   H2O + Lauroyl-CoA -> H+ + CoA + ddca  (cytosol)
   MetaNetX MNXR122907

13. acyl-coenzyme A ligase (rxn09452_c0), EC 6.2.1.2, 6.2.1.3
   ATP + CoA + ddca -> PPi + H+ + AMP + Lauroyl-CoA  (cytosol)
   Genes: MAHDIM_04390
   MetaNetX MNXR120051

14. fatty-acid-CoA ligase (tetradecanoate transport via vectoral Co-A coupling) (rxn08450_c0), EC 6.2.1.2, 6.2.1.3
   ATP [cytosol] + CoA [cytosol] + H+ [extracellular space] + Myristic acid [extracellular space] -> PPi [cytosol] + 2 H+ [cytosol] + AMP [cytosol] + Myristoyl-CoA [cytosol]
   Genes: MAHDIM_04390

15. myristoyl-CoA hydrolase (rxn08441_c0), EC 3.1.2.2
   H2O + Myristoyl-CoA -> H+ + CoA + Myristic acid  (cytosol)
   MetaNetX MNXR122906

16. acyl-coenzyme A ligase (rxn05736_c0), EC 6.2.1.2, 6.2.1.3
   ATP + CoA + Myristic acid -> PPi + H+ + AMP + Myristoyl-CoA  (cytosol)
   Genes: MAHDIM_04390

17. fatty-acid-CoA ligase (tetradecenoate transport via vectoral Co-A coupling) (rxn08451_c0), EC 6.2.1.2, 6.2.1.3
   ATP [cytosol] + CoA [cytosol] + H+ [extracellular space] + tetradecenoate [extracellular space] -> PPi [cytosol] + H+ [cytosol] + AMP [cytosol] + Tetradecenoyl-CoA [cytosol]
   Genes: MAHDIM_04390

18. fatty-acid-CoA ligase (hexadecanoate transport via vectoral Co-A coupling) (rxn08452_c0), EC 6.2.1.2, 6.2.1.3
   ATP [cytosol] + CoA [cytosol] + H+ [extracellular space] + Palmitate [extracellular space] -> PPi [cytosol] + 2 H+ [cytosol] + AMP [cytosol] + Palmitoyl-CoA [cytosol]
   Genes: MAHDIM_04390

19. Palmitoyl-CoA hydrolase (rxn00943_c0), EC 3.1.2.2
   H2O + Palmitoyl-CoA -> H+ + CoA + Palmitate  (cytosol)
   KEGG R01274; MetaNetX MNXR99131

20. Palmitate:CoA ligase (AMP-forming) (rxn00947_c0), EC 6.2.1.2, 6.2.1.3
   ATP + CoA + Palmitate -> PPi + H+ + AMP + Palmitoyl-CoA  (cytosol)
   Genes: MAHDIM_04390
   KEGG R01280; MetaNetX MNXR99153

21. fatty-acid-CoA ligase (hexadecenoate transport via vectoral Co-A coupling) (rxn08453_c0), EC 6.2.1.2, 6.2.1.3
   ATP [cytosol] + CoA [cytosol] + H+ [extracellular space] + hexadecenoate [extracellular space] -> PPi [cytosol] + H+ [cytosol] + AMP [cytosol] + Hexadecenoyl-CoA [cytosol]
   Genes: MAHDIM_04390

22. fatty-acid-CoA ligase (octadecanoate transport via vectoral Co-A coupling) (rxn08454_c0), EC 6.2.1.2, 6.2.1.3
   ATP [cytosol] + CoA [cytosol] + H+ [extracellular space] + ocdca [extracellular space] -> PPi [cytosol] + 2 H+ [cytosol] + AMP [cytosol] + strcoa [cytosol]
   Genes: MAHDIM_04390

23. Stearoyl-CoA hydrolase (rxn08444_c0), EC 3.1.2.2
   H2O + strcoa -> H+ + CoA + ocdca  (cytosol)
   KEGG R08174; MetaNetX MNXR99133

24. acyl-coenzyme A ligase (rxn09449_c0), EC 6.2.1.2, 6.2.1.3
   ATP + CoA + ocdca -> PPi + H+ + AMP + strcoa  (cytosol)
   Genes: MAHDIM_04390
   MetaNetX MNXR99164

25. fatty-acid-CoA ligase (octadecenoate transport via vectoral Co-A coupling) (rxn08455_c0), EC 6.2.1.2, 6.2.1.3
   ATP [cytosol] + CoA [cytosol] + H+ [extracellular space] + octadecenoate [extracellular space] -> PPi [cytosol] + H+ [cytosol] + AMP [cytosol] + Octadecenoyl-CoA [cytosol]
   Genes: MAHDIM_04390

26. fatty-acid-CoA ligase (hexanoate transport via vectoral Co-A coupling) (rxn08456_c0), EC 6.2.1.2, 6.2.1.3
   ATP [cytosol] + CoA [cytosol] + H+ [extracellular space] + Hexanoate [extracellular space] -> PPi [cytosol] + 2 H+ [cytosol] + AMP [cytosol] + Hexanoyl-CoA [cytosol]
   Genes: MAHDIM_04390

27. fatty-acid-CoA ligase (octanoate transport via vectoral Co-A coupling) (rxn08457_c0), EC 6.2.1.2, 6.2.1.3
   ATP [cytosol] + CoA [cytosol] + H+ [extracellular space] + octanoate [extracellular space] -> PPi [cytosol] + 2 H+ [cytosol] + AMP [cytosol] + Octanoyl-CoA [cytosol]
   Genes: MAHDIM_04390

28. octanoyl-CoA ligase (rxn09444_c0), EC 6.2.1.2, 6.2.1.3
   ATP + CoA + octanoate -> PPi + H+ + AMP + Octanoyl-CoA  (cytosol)
   Genes: MAHDIM_04390
   MetaNetX MNXR99205

29. fatty-acid--CoA ligase (octadecynoate) (rxn09447_c0), EC 6.2.1.2, 6.2.1.3
   ATP + CoA + octadecynoate -> PPi + AMP + Octadecynoyl-CoA  (cytosol)
   Genes: MAHDIM_04390

30. fatty-acid--CoA ligase (Iso-C16:1) (rxn10019_c0), EC 6.2.1.2, 6.2.1.3
   ATP + CoA + Fatty acid (Iso-C16:1) <-> PPi + H+ + AMP + Iso-C16:1 CoA  (cytosol)
   Genes: MAHDIM_04390

31. fatty-acid--CoA ligase (anteiso-C17:1) (rxn10020_c0), EC 6.2.1.2, 6.2.1.3
   ATP + CoA + Fatty acid (Anteiso-C17:1) <-> PPi + H+ + AMP + Anteiso-C17:1 CoA  (cytosol)
   Genes: MAHDIM_04390

32. fatty-acid--CoA ligase (Iso-C17:1) (rxn10021_c0), EC 6.2.1.2, 6.2.1.3
   ATP + CoA + Fatty acid (Iso-C17:1) <-> PPi + H+ + AMP + Iso-C17:1 CoA  (cytosol)
   Genes: MAHDIM_04390

33. fatty-acid--CoA ligase (Iso-C14:0) (rxn10404_c0), EC 6.2.1.2, 6.2.1.3
   ATP + CoA + fa1 -> PPi + AMP + Iso-C14:0 CoA  (cytosol)
   Genes: MAHDIM_04390

34. fatty-acid--CoA ligase (anteiso-C15:0) (rxn10405_c0), EC 6.2.1.2, 6.2.1.3
   ATP + CoA + fa4 -> PPi + AMP + Anteiso-C15:0 CoA  (cytosol)
   Genes: MAHDIM_04390

35. fatty-acid--CoA ligase (Iso-C15:0) (rxn10406_c0), EC 6.2.1.2, 6.2.1.3
   ATP + CoA + fa3 -> PPi + AMP + Iso-C15:0 CoA  (cytosol)
   Genes: MAHDIM_04390

36. fatty-acid--CoA ligase (Iso-C16:0) (rxn10407_c0), EC 6.2.1.2, 6.2.1.3
   ATP + CoA + fa6 -> PPi + AMP + Iso-C16:0 CoA  (cytosol)
   Genes: MAHDIM_04390

37. fatty-acid--CoA ligase (Iso-C17:0) (rxn10409_c0), EC 6.2.1.2, 6.2.1.3
   ATP + CoA + fa11 -> PPi + AMP + Iso-C17:0 CoA  (cytosol)
   Genes: MAHDIM_04390

38. Icosanoyl-CoA hydrolase (rxn11710_c0), EC 3.1.2.2
   H2O + Icosanoyl-CoA -> 2 H+ + CoA + Arachidic acid  (cytosol)
   KEGG R08175; MetaNetX MNXR111749

39. Oleoyl-CoA hydrolase (rxn11711_c0), EC 3.1.2.2
   H2O + Oleoyl-CoA -> H+ + CoA + Oleate  (cytosol)
   KEGG R08176; MetaNetX MNXR111750

40. acyl coa transferase (c18:1(c9)) (rxn12282_c0), EC 6.2.1.2, 6.2.1.3
   ATP + CoA + Oleate -> PPi + H+ + AMP + cis-octadec-9-enoyl-coa  (cytosol)
   Genes: MAHDIM_04390
   MetaNetX MNXR122919

41. Linoleoyl-CoA hydrolase (rxn11712_c0), EC 3.1.2.2
   H2O + Linoleoyl-CoA -> 2 H+ + CoA + Linoleate  (cytosol)
   KEGG R08177; MetaNetX MNXR99136

42. rxn11713 (rxn11713_c0), EC 3.1.2.2
   H2O + alpha-Linolenoyl-CoA -> 2 H+ + CoA + Linolenate  (cytosol)
   KEGG R08178; MetaNetX MNXR99138

43. rxn11714 (rxn11714_c0), EC 3.1.2.2
   H2O + (5Z,8Z,11Z,14Z,17Z)-Icosapentaenoyl-CoA -> 2 H+ + CoA + Eicosapentaenoic acid  (cytosol)
   KEGG R08179; MetaNetX MNXR111751

44. rxn11715 (rxn11715_c0), EC 3.1.2.2
   H2O + (4Z,7Z,10Z,13Z,16Z,19Z)-Docosahexaenoyl-CoA -> 2 H+ + CoA + Docosahexaenoic acid  (cytosol)
   KEGG R08180; MetaNetX MNXR111752

45. rxn11716 (rxn11716_c0), EC 3.1.2.2
   H2O + gamma-Linolenoyl-CoA -> 2 H+ + CoA + Gamolenic acid  (cytosol)
   KEGG R08181; MetaNetX MNXR111753

46. rxn11717 (rxn11717_c0), EC 3.1.2.2
   H2O + 8,11,14-Icosatrienoyl-CoA -> 2 H+ + CoA + 8,11,14-Icosatrienoate  (cytosol)
   KEGG R08182; MetaNetX MNXR111754

47. rxn11718 (rxn11718_c0), EC 3.1.2.2
   H2O + Arachidonyl-CoA -> 2 H+ + CoA + Arachidonate  (cytosol)
   KEGG R08183; MetaNetX MNXR111755